AGORA2 Bacillus cereus BAG1X2 3: Fluorobenzoate degradation
Organism: Bacillus cereus BAG1X2 3
3 reactions and 1 gene.

1. 3-fluorocyclohexadiene-cis,cis-1,2-diol-1-carboxylate:NAD+oxidoreductase (decarboxylating)
   3-Fluorocyclohexadiene-cis,cis-1,2-diol-1-carboxylate + NAD+ -> 3-Fluorocatechol + CO2 + NADH  (cytosol)
   Genes: WP_016081719.1

2. 4-fluorocyclohexadiene-cis,cis-1,2-diol-1-carboxylate:NAD+oxidoreductase (decarboxylating)
   4-Fluorocyclohexadiene-cis,cis-1,2-diol-1-carboxylate + NAD+ <-> 4-Fluorocatechol + CO2 + NADH  (cytosol)
   Genes: WP_016081719.1

3. 5-Fluorocyclohexadiene-cis,cis-1,2-diol-1-carboxylate:NAD+oxidoreductase (decarboxylating)
   5-Fluorocyclohexadiene-cis,cis-1,2-diol-1-carboxylate + NAD+ <-> 4-Fluorocatechol + CO2 + NADH  (cytosol)
   Genes: WP_016081719.1